One subsystem of KBase model GCF_000305785.2, a genome-scale metabolic model of Simiduia agarivorans SA1 = DSM 21679: 9 reactions and 7 genes.
The model file names no subsystems; reactions are grouped by the subsystem or pathway that their identifiers have in BiGG, VMH, KEGG or MetaCyc, so a group may be only a fragment of its pathway.

1. N6-Acetyl-LL-2,6-diaminoheptanedioate amidohydrolase, EC 3.5.1.47
   H2O + N-acetyl-LL-2,6-diaminopimelate <=> Acetate + LL-2,6-Diaminopimelate  (cytosol)
   Genes: M5M_RS11355

2. LL-2,6-Diaminoheptanedioate 2-epimerase, EC 5.1.1.7
   LL-2,6-Diaminopimelate <=> meso-2,6-Diaminopimelate  (cytosol)
   Genes: M5M_RS11680

3. UDP-N-acetylmuramoyl-L-alanyl-D-glutamate:(L)-meso-2,6-diaminoheptanedioate gamma-ligase (ADP-forming), EC 6.3.2.13
   ATP + meso-2,6-Diaminopimelate + UDP-N-acetylmuramoyl-L-alanyl-D-glutamate => ADP + Phosphate + H+ + UDP-N-acetylmuramoyl-L-alanyl-D-gamma-glutamyl-meso-2-6-diaminopimelate  (cytosol)
   Genes: M5M_RS17475

4. UDP-N-acetylmuramoyl-L-alanyl-D-glutamyl-meso-2,6-diaminoheptanedioate:D-alanyl-D-alanine ligase(ADP-forming), EC 6.3.2.10, 6.3.2.15
   ATP + Ala-Ala + UDP-N-acetylmuramoyl-L-alanyl-D-gamma-glutamyl-meso-2-6-diaminopimelate => ADP + Phosphate + H+ + UDP-N-acetylmuramoyl-L-alanyl-D-glutamyl-6-carboxy-L-lysyl-D-alanyl- D-alanine  (cytosol)

5. meso-2,6-diaminoheptanedioate carboxy-lyase (L-lysine-forming), EC 4.1.1.20
   H+ + meso-2,6-Diaminopimelate => CO2 + L-Lysine  (cytosol)
   Genes: M5M_RS07525 and M5M_RS11675

6. N-Succinyl-LL-2,6-diaminoheptanedioate amidohydrolase, EC 3.5.1.18
   H2O + N-Succinyl-L-2,6-diaminopimelate <=> Succinate + LL-2,6-Diaminopimelate  (cytosol)
   Genes: M5M_RS05370

7. rxn03012, EC 3.5.99.-
   L-2-Amino-6-oxopimelate => H2O + H+ + tetrahydrodipicolinate  (cytosol)

8. Succinyl-CoA:2,3,4,5-tetrahydropyridine-2,6-dicarboxylate N-succinyltransferase, EC 2.3.1.117
   CoA + N-Succinyl-L-2-amino-6-oxopimelate => H2O + Succinyl-CoA + tetrahydrodipicolinate  (cytosol)
   Genes: M5M_RS05360

9. 2,3,4,5-Tetrahydrodipicolinate:NADP+ oxidoreductase, EC 1.3.1.26
   NADPH + H+ + Dihydrodipicolinate => NADP + tetrahydrodipicolinate  (cytosol)

Genes: M5M_RS11680, M5M_RS11355, M5M_RS17475, M5M_RS07525, M5M_RS11675, M5M_RS05360, M5M_RS05370

Subsystem: Lysine biosynthesis